One subsystem of EMBL GEMs Oxalobacter formigenes HC 1, a genome-scale metabolic model of Oxalobacter formigenes HC 1: 58 reactions and 2 genes.
The model file names no subsystems; reactions are grouped by the subsystem or pathway that their identifiers have in BiGG, VMH, KEGG or MetaCyc, so a group may be only a fragment of its pathway.

1. LalaDgluMdap (tripeptide) transport via diffusion (extracellular to periplasm)
   L-alanine-D-glutamate-meso-2,6-diaminoheptanedioate [extracellular space] <-> L-alanine-D-glutamate-meso-2,6-diaminoheptanedioate [periplasm]

2. Acetate transport via diffusion (extracellular to periplasm)
   Acetate [extracellular space] <-> Acetate [periplasm]
   Genes: BRW83_RS05295

3. D-alanyl-D-alanine (DalaDala) transport via diffusion (extracellular to periplasm)
   D-Alanyl-D-alanine [extracellular space] <-> D-Alanyl-D-alanine [periplasm]

4. L-alanine transport via diffusion (extracellular to periplasm)
   L-Alanine [extracellular space] <-> L-Alanine [periplasm]

5. GlcNAc-anhMurNAc transport via diffusion (extracellular to periplasm)
   N-Acetyl-D-glucosamine(anhydrous)N-Acetylmuramic acid [extracellular space] <-> N-Acetyl-D-glucosamine(anhydrous)N-Acetylmuramic acid [periplasm]

6. Arsenite transport via diffusion (extracellular to periplasm)
   Arsenite [extracellular space] <-> Arsenite [periplasm]

7. Beta-alanine transport via diffusion (extracellular to periplasm)
   Beta-Alanine [extracellular space] <-> Beta-Alanine [periplasm]

8. Butanesulfonate transport via diffusion (extracellular to periplasm)
   Butanesulfonate [extracellular space] <-> Butanesulfonate [periplasm]
   Genes: BRW83_RS05295

9. Butyrate transport via diffusion (extracellular to periplasm)
   Butyrate (n-C4:0) [extracellular space] <-> Butyrate (n-C4:0) [periplasm]
   Genes: BRW83_RS05295

10. Calcium (Ca+2) transport via diffusion (extracellular to periplasm), EC 3.6.3.8
   Calcium [extracellular space] <-> Calcium [periplasm]
   Genes: BRW83_RS05295

11. Cadmium (Cd+2) transport via diffusion (extracellular to periplasm)
   Cadmium [extracellular space] <-> Cadmium [periplasm]
   Genes: BRW83_RS05295

12. Chloride (Cl-1) transport via diffusion (extracellular to periplasm)
   Chloride [extracellular space] <-> Chloride [periplasm]
   Genes: BRW83_RS05295

13. CO2 transport via diffusion (extracellular to periplasm)
   CO2 [extracellular space] <-> CO2 [periplasm]
   Genes: BRW83_RS05295

14. Cobalt (Co+2) transport via diffusion (extracellular to periplasm)
   Co2+ [extracellular space] <-> Co2+ [periplasm]
   Genes: BRW83_RS05295

15. Copper (Cu+2) transport via diffusion (extracellular to periplasm)
   Cu2+ [extracellular space] <-> Cu2+ [periplasm]
   Genes: BRW83_RS05295

16. L-cysteine transport via diffusion (extracellular to periplasm)
   L-Cysteine [extracellular space] <-> L-Cysteine [periplasm]

17. D-serine transport via diffusion (extracellular to periplasm)
   D-Serine [extracellular space] <-> D-Serine [periplasm]

18. Ethanol transport via diffusion (extracellular to periplasm)
   Ethanol [extracellular space] <-> Ethanol [periplasm]
   Genes: BRW83_RS05295

19. Iron (II) transport via diffusion (extracellular to periplasm)
   Fe2+ [extracellular space] <-> Fe2+ [periplasm]
   Genes: BRW83_RS05295

20. Iron (III) transport via diffusion (extracellular to periplasm)
   Fe3+ [extracellular space] <-> Fe3+ [periplasm]
   Genes: BRW83_RS05295

21. Formate transport via diffusion (extracellular to periplasm)
   Formate [extracellular space] <-> Formate [periplasm]
   Genes: BRW83_RS05295

22. Glycero-3-phosphoethanolamine transport via diffusion (extracellular to periplasm)
   Sn-Glycero-3-phosphoethanolamine [extracellular space] <-> Sn-Glycero-3-phosphoethanolamine [periplasm]

23. D-glucuronat transport via diffusion (extracellular to periplasm)
   D-Glucuronate [extracellular space] <-> D-Glucuronate [periplasm]
   Genes: BRW83_RS05295

24. Glycerol transport via diffusion (extracellular to periplasm)
   Glycerol [extracellular space] <-> Glycerol [periplasm]
   Genes: BRW83_RS05295

25. Glycine transport via diffusion (extracellular to periplasm)
   Glycine [extracellular space] <-> Glycine [periplasm]

26. H2O transport via diffusion (extracellular to periplasm)
   H2O [extracellular space] <-> H2O [periplasm]
   Genes: ompA or BRW83_RS05295 (can also be spontaneous)

27. H2s transport via diffusion (extracellular to periplasm)
   Hydrogen sulfide [extracellular space] <-> Hydrogen sulfide [periplasm]

28. Hydrogen transport via diffusion (extracellular to periplasm)
   H2 [extracellular space] <-> H2 [periplasm]
   Genes: BRW83_RS05295

29. Proton transport via diffusion (extracellular to periplasm)
   H+ [extracellular space] <-> H+ [periplasm]
   Genes: BRW83_RS05295

30. Hypoxanthine transport via diffusion (extracellular to periplasm)
   Hypoxanthine [extracellular space] <-> Hypoxanthine [periplasm]
   Genes: BRW83_RS05295

31. L-isoleucine transport via diffusion (extracellular to periplasm)
   L-Isoleucine [extracellular space] <-> L-Isoleucine [periplasm]
   Genes: BRW83_RS05295

32. Potassium transport via diffusion (extracellular to periplasm)
   Potassium [extracellular space] <-> Potassium [periplasm]
   Genes: BRW83_RS05295

33. L-alanyl-L-glutamate transport via diffusion (extracellular to periplasm)
   L-alanine-L-glutamate [extracellular space] <-> L-alanine-L-glutamate [periplasm]

34. L-leucine transport via diffusion (extracellular to periplasm)
   L-Leucine [extracellular space] <-> L-Leucine [periplasm]
   Genes: BRW83_RS05295

35. L-lysine transport via diffusion (extracellular to periplasm)
   L-Lysine [extracellular space] <-> L-Lysine [periplasm]
   Genes: BRW83_RS05295

36. Methanol transport via diffusion (extracellular to periplasm)
   Methanol [extracellular space] <-> Methanol [periplasm]
   Genes: BRW83_RS05295

37. Magnesium (Mg+2) transport via diffusion (extracellular to periplasm)
   Magnesium [extracellular space] <-> Magnesium [periplasm]
   Genes: BRW83_RS05295

38. Manganese (Mn+2) transport via diffusion (extracellular to periplasm)
   Mn2+ [extracellular space] <-> Mn2+ [periplasm]
   Genes: BRW83_RS05295

39. Molybdate transport via diffusion (extracellular to periplasm)
   Molybdate [extracellular space] <-> Molybdate [periplasm]
   Genes: BRW83_RS05295

40. Methanesulfonate transport via diffusion (extracellular to periplasm)
   Methanesulfonate [extracellular space] <-> Methanesulfonate [periplasm]
   Genes: BRW83_RS05295

41. Nitrious oxide transport via diffusion (extracellular to periplasm)
   Nitrous oxide [extracellular space] <-> Nitrous oxide [periplasm]

42. Sodium transport via diffusion (extracellular to periplasm)
   Sodium [extracellular space] <-> Sodium [periplasm]
   Genes: BRW83_RS05295

43. Ammonia transport via diffusion (extracellular to periplasm)
   Ammonium [extracellular space] <-> Ammonium [periplasm]
   Genes: BRW83_RS05295 (can also be spontaneous)

44. Nickel transport via diffusion (extracellular to periplasm)
   Nickel [extracellular space] <-> Nickel [periplasm]
   Genes: BRW83_RS05295

45. Nitrite transport via diffusion (extracellular to periplasm)
   Nitrite [extracellular space] <-> Nitrite [periplasm]
   Genes: BRW83_RS05295

46. Nitrate transport via diffusion (extracellular to periplasm)
   Nitrate [extracellular space] <-> Nitrate [periplasm]
   Genes: BRW83_RS05295

47. L-phenylalanine transport via diffusion (extracellular to periplasm)
   L-Phenylalanine [extracellular space] <-> L-Phenylalanine [periplasm]

48. Phosphate transport via diffusion (extracellular to periplasm)
   Phosphate [extracellular space] <-> Phosphate [periplasm]
   Genes: BRW83_RS05295

49. Propionate transport via diffusion
   Propionate (n-C3:0) [extracellular space] <-> Propionate (n-C3:0) [periplasm]
   Genes: BRW83_RS05295

50. L-Prolinylglycine transport via diffusion (extracellular to periplasm)
   L-Prolinylglycine [extracellular space] <-> L-Prolinylglycine [periplasm]

51. L-proline transport via diffusion (extracellular to periplasm)
   L-Proline [extracellular space] <-> L-Proline [periplasm]

52. Pyruvate transport via diffusion (extracellular to periplasm)
   Pyruvate [extracellular space] <-> Pyruvate [periplasm]
   Genes: BRW83_RS05295

53. Sulfite transport via diffusion (extracellular to periplasm)
   Sulfite [extracellular space] <-> Sulfite [periplasm]
   Genes: BRW83_RS05295

54. Sulfate transport via diffusion (extracellular to periplasm)
   Sulfate [extracellular space] <-> Sulfate [periplasm]
   Genes: BRW83_RS05295

55. Taurine transport via diffusion (extracellular to periplasm)
   Taurine [extracellular space] <-> Taurine [periplasm]
   Genes: BRW83_RS05295

56. Thiosulfate transport via diffusion (extracellular to periplasm)
   Thiosulfate [extracellular space] <-> Thiosulfate [periplasm]
   Genes: BRW83_RS05295

57. L-valine transport via diffusion (extracellular to periplasm)
   L-Valine [extracellular space] <-> L-Valine [periplasm]
   Genes: BRW83_RS05295

58. Zinc (Zn+2) transport via diffusion (extracellular to periplasm)
   Zinc [extracellular space] <-> Zinc [periplasm]
   Genes: BRW83_RS05295

Genes: BRW83_RS05295, ompA

Subsystem: Transport, Outer Membrane Porin